AGORA2 Blautia nov ERR1022424: Pyruvate metabolism
Organism: Blautia nov ERR1022424
20 reactions and 23 genes.

- Aminoacetaldehyde + H2O + NAD+ ⇌ Glycine + 2 H+ + NADH in the cytosol. aldehyde dehydrogenase (aminoacetaldehyde, nad[c]) (EC 1.2.1.3), encoded by ERR1022424.contigs.RAST.CDS.1034.
- Acetaldehyde + CoA + NAD+ ⇌ Acetyl-CoA + H+ + NADH in the cytosol. acetaldehyde dehydrogenase (acetylating) (EC 1.2.1.10), encoded by ERR1022424.contigs.RAST.CDS.1452.
- Acetyl-CoA + Carboxybiotin-carboxyl-carrier protein → Holocarboxylase (biotin covalent bound to Lys residue of apoC) + Malonyl-CoA in the cytosol. Acetyl-CoA:carbon-dioxide ligase (ADP-forming) (EC 6.4.1.2), encoded by (ERR1022424.contigs.RAST.CDS.4310 or ERR1022424.contigs.RAST.CDS.548) and ERR1022424.contigs.RAST.CDS.4310.
- Acetyl-CoA + CO2 + Reduced ferredoxin ⇌ CoA + Oxidized ferredoxin + H+ + Pyruvate in the cytosol. Pyruvate-flavodoxin oxidoreductase (EC 1.2.7.-) (EC 1.2.7.1), encoded by ERR1022424.contigs.RAST.CDS.685.
- D-lactate + NAD+ ⇌ H+ + NADH + Pyruvate in the cytosol. D-Lactate Dehydrogenase (EC 1.1.1.28), encoded by ERR1022424.contigs.RAST.CDS.1639.
- CoA + Pyruvate → Acetyl-CoA + Formate in the cytosol. pyruvate formate lyase (EC 2.3.1.54), encoded by (ERR1022424.contigs.RAST.CDS.3495 or ERR1022424.contigs.RAST.CDS.3514) or (ERR1022424.contigs.RAST.CDS.3494 or ERR1022424.contigs.RAST.CDS.3513).
- Acetyl-CoA + phosphate ⇌ Acetyl phosphate + CoA in the cytosol. phosphotransacetylase (EC 2.3.1.8), encoded by ERR1022424.contigs.RAST.CDS.3753.
- Acetate + ATP ⇌ Acetyl phosphate + ADP in the cytosol. acetate kinase (EC 2.7.2.1), encoded by ERR1022424.contigs.RAST.CDS.3754.
- Acetyl phosphate + H2O → Acetate + H+ + phosphate in the cytosol. acylphosphatase (2) (EC 3.6.1.7), encoded by ERR1022424.contigs.RAST.CDS.1242.
- D-Glyceraldehyde + H+ + NADH ⇌ Glycerol + NAD+ in the cytosol. alcohol dehydrogenase (glycerol) (EC 1.1.1.1), encoded by ERR1022424.contigs.RAST.CDS.1452 or ERR1022424.contigs.RAST.CDS.1033 or ERR1022424.contigs.RAST.CDS.3886 or ERR1022424.contigs.RAST.CDS.4400.
- butanol + NAD+ ⇌ Butanal + H+ + NADH in the cytosol. alcohol dehydrogenase (butanol) (EC 1.1.1.-), encoded by unknown gene and ERR1022424.contigs.RAST.CDS.2756.
- 2 Ferricytochrome c + L-lactate → 2 Ferrocytochrome C + 2 H+ + Pyruvate in the cytosol. L-Lactate dehydrogenase, irreversible, encoded by ERR1022424.contigs.RAST.CDS.3787 or ERR1022424.contigs.RAST.CDS.3509.
- L-lactate + Ubiquinone-8 → Pyruvate + Ubiquinol-8 in the cytosol. L-Lactate dehydrogenase (ubiquinone) (EC 1.1.2.3), encoded by ERR1022424.contigs.RAST.CDS.3509 or ERR1022424.contigs.RAST.CDS.3787.
- L-lactate + Menaquinone 8 → Menaquinol 8 + Pyruvate in the cytosol. L-Lactate dehydrogenase (menaquinone) (EC 1.1.2.3), encoded by ERR1022424.contigs.RAST.CDS.3787 or ERR1022424.contigs.RAST.CDS.3509.
- L-malate + NADP+ → CO2 + NADPH + Pyruvate in the cytosol. Malic Enzyme (NADP) (EC 1.1.1.40), encoded by ERR1022424.contigs.RAST.CDS.1605.
- Dihydroxyacetone phosphate → methylglyoxal + phosphate in the cytosol. Methylglyoxal Synthase (EC 4.2.3.3), encoded by ERR1022424.contigs.RAST.CDS.649.
- Reduced glutathione + methylglyoxal → (R)-S-lactoylglutathionate(1-) in the cytosol. Lactoylglutathione Lyase (EC 4.4.1.5), encoded by ERR1022424.contigs.RAST.CDS.3901.
- H2O + (R)-S-lactoylglutathionate(1-) → Reduced glutathione + H+ + D-lactate in the cytosol. Hydroxyacylglutathione Hydrolase (EC 3.1.2.6), encoded by ERR1022424.contigs.RAST.CDS.4379.
- 2 Ferricytochrome c + D-lactate → 2 Ferrocytochrome C + 2 H+ + Pyruvate in the cytosol. D-Lactate dehydrogenase irreversible (EC 1.1.2.4, 1.1.2.5), encoded by ERR1022424.contigs.RAST.CDS.1639.
- D-lactate + Ubiquinone-8 → Pyruvate + Ubiquinol-8 in the cytosol. D-lactate dehydrogenase (EC 1.1.2.4), encoded by ERR1022424.contigs.RAST.CDS.1639.